EMBL GEMs Parabacteroides johnsonii CL02T12C29: genome-scale metabolic model of Parabacteroides johnsonii CL02T12C29
Built automatically with CarveMe from the RefSeq genome (Machado et al. 2018, PMID 30192979).

The model has 1380 reactions, 1009 metabolites and 618 genes. Metabolites by compartment: cytosol 714, periplasm 161, extracellular space 134.
The model file names no subsystems; reactions are grouped by the subsystem or pathway that their identifiers have in BiGG, VMH, KEGG or MetaCyc, so a group may be only a fragment of its pathway.

Subsystems (reactions, genes):
- Exchange and demand reactions: 134, 0
- Cofactor and Prosthetic Group Biosynthesis: 110, 80
- Cell Envelope Biosynthesis: 106, 26
- Glycerophospholipid metabolism: 101, 10
- Transport, Inner Membrane: 99, 31
- Nucleotide Salvage Pathway: 89, 36
- Alternate Carbon Metabolism: 85, 78
- Transport, Outer Membrane Porin: 63, 4
- Transport: 60, 44
- Transport, extracellular: 37, 21
- Murein Recycling: 25, 12
- Arginine and proline metabolism: 25, 16
- Tyrosine, Tryptophan, and Phenylalanine Metabolism: 23, 24
- Purine and Pyrimidine Biosynthesis: 22, 25
- Oxidative Phosphorylation: 19, 18
- Inorganic Ion Transport and Metabolism: 19, 12
- Glycolysis / Gluconeogenesis: 18, 28
- Valine, leucine, and isoleucine metabolism: 15, 11
- Folate Metabolism: 15, 11
- Methionine Metabolism: 14, 11
- Histidine metabolism: 13, 12
- Membrane Lipid Metabolism: 12, 7
- Murein Biosynthesis: 12, 6
- Pentose phosphate pathway: 12, 11
- Lipopolysaccharide Biosynthesis / Recycling: 11, 13
- Threonine and Lysine Metabolism: 10, 11
- Reactions with no subsystem: 10, 9
- Energy Metabolism: 10, 10
- Glycine and Serine Metabolism: 10, 9
- 4 hydroxyphenylacetate catabolism: 8, 4
- Transport, Outer Membrane: 8, 2
- Cysteine Metabolism: 8, 16
- Alanine and Aspartate Metabolism: 8, 14
- Pyruvate metabolism: 7, 8
- Citric Acid Cycle: 7, 8
- Amino Acid Metabolism: 7, 5
- Glutamate metabolism: 7, 10
- Vitamins and Cofactor Biosynthesis: 6, 4
- Xylan Metabolism: 6, 2
- NAD Metabolism: 6, 3
- Lysine biosynthesis: 4, 3
- Nitrogen metabolism: 4, 5
- TCA cycle: 4, 8
- Fatty acid activation: 4, 2
- Central Metabolism: 4, 6
- Galactose metabolism: 4, 2
- Amino acids and related molecules: 4, 3
- Anaplerotic Reactions: 4, 5
- Fatty Acid Degradation: 3, 3
- Methylglyoxal Metabolism: 3, 6
- Carbohydrates and related molecules: 3, 3
- Fatty Acid Metabolism: 3, 0
- Glycine, serine, alanine, and threonine metabolism: 3, 3
- Mannan Metabolism: 3, 1
- Tyrosine metabolism: 2, 1
- Lipids: 2, 1
- Propanoate metabolism: 2, 4
- Nucleotide Metabolism: 2, 2
- Nucleotides: 2, 3
- Glycerolipid metabolism: 2, 2
- Starch and sucrose metabolism: 2, 2
- Pyrimidine metabolism: 2, 2
- Folate biosynthesis: 2, 3
- Riboflavin metabolism: 2, 1
- Polyprenyl Metabolism: 2, 1
- Glucan Metabolism: 2, 2
- Glyoxylate Metabolism: 2, 1
- Nitrite metabolism: 2, 2
- Laminarine Metabolism: 2, 2
- Biomass and maintenance functions: 2, 3
- Gluconeogenesis: 2, 1
- Respiration: 2, 1
- Ubiquinone and other terpenoid-quinone biosynthesis: 1, 1
- Pentose and glucuronate interconversions: 1, 1
- Aminosugars metabolism: 1, 0
- Nucleotides and nucleic acids: 1, 0
- Coenzymes and prosthetic groups: 1, 1
- IMP Biosynthesis: 1, 1
- Tryptophan metabolism: 1, 0
- Starch metabolism: 1, 1
- Phenylalanine, tyrosine and tryptophan biosynthesis: 1, 2
- Alanine, aspartate and glutamate metabolism: 1, 1
- Alternate Carbon and Nitrogen source, Amines and Polyamines Metabolism: 1, 1
- Pyrimidine catabolism: 1, 1
- Fructose and mannose metabolism: 1, 1
- Phosphate and sulfur: 1, 0
- Membrane bioenergetics: 1, 1
- Respiratory chain: 1, 2
- Glycine, serine and threonine metabolism: 1, 0
- One carbon pool by folate: 1, 2
- Putative Transporters: 1, 1
- Glycogen Metabolism: 1, 1
- Glyoxylate and dicarboxylate metabolism: 1, 0
- Calvin cycle/Pentose phosphate pathway: 1, 1
- Glutathione metabolism: 1, 1
- Butanoate metabolism: 1, 1
- Terpenoid backbone biosynthesis: 1, 1
- Inositol phosphate metabolism: 1, 1
- Purine metabolism: 1, 1
- Nitrate Reduction Pathway: 1, 0
- Aromatic Acid Breakdown: 1, 1
- Raffinose Metabolism: 1, 1
- Alternate Carbon source: 1, 0
- Glycogen and sucrose metabolism: 1, 1
- Oxidoreduction of electron transfer metabolites: 1, 0
- FUM transport: 1, 1
- Lipopolysaccharide biosynthesis: 1, 1
- Cofactor and Prosthetic Group Metabolism: 1, 3
- Aminosugar metabolism: 1, 1

Biomass reaction Biomass reaction: 0.000215957 10-Formyltetrahydrofolate + 0.497466 L-Alanine + 0.000215957 S-Adenosyl-L-methionine + 0.286451 L-Arginine + 0.233442 L-Asparagine + 0.233442 L-Aspartate + 52.4155 ATP + 0.00504062 Calcium + 0.00504062 Chloride + 0.000557809 Coenzyme A + 9.68419e-05 Co2+ + 0.129292 CTP + 0.000686609 Cu2+ + 0.0886878 L-Cysteine + 0.0253397 DATP + 0.0261638 DCTP + 0.0261638 DGTP + 0.0253397 DTTP + 0.000215957 Flavin adenine dinucleotide oxidized + 0.00650293 Fe2+ + 0.00756142 Fe3+ + 0.254849 L-Glutamine + 0.254849 L-Glutamate + 0.59329 Glycine + 0.208303 GTP + 47.0666 H2O + 0.0917461 L-Histidine + 0.281354 L-Isoleucine + 0.189029 Potassium + 0.436303 L-Leucine + 0.332324 L-Lysine + 0.148832 L-Methionine + 0.00840103 Magnesium + 0.000215957 5,10-Methylenetetrahydrofolate + 0.000669178 Mn2+ + 9.68419e-05 Menaquinol 8 + 0.00177318 Nicotinamide adenine dinucleotide + 0.000432883 Nicotinamide adenine dinucleotide phosphate + 0.179414 L-Phenylalanine + 0.214074 L-Proline + 0.000215957 Pyridoxal 5'-phosphate + 0.000215957 Riboflavin + 0.208977 L-Serine + 0.004201 Sulfate + 0.000215957 5,6,7,8-Tetrahydrofolate + 0.000215957 Thiamine diphosphate + 0.245675 L-Threonine + 0.0550478 L-Tryptophan + 0.133541 L-Tyrosine + 0.0968419 Undecaprenyl-diphospho-N-acetylmuramoyl-(N-acetylglucosamine)-L-ala-D-glu-meso-2,6-diaminopimeloyl-D-ala-D-ala + 0.139553 UTP + 0.409798 L-Valine + 0.000330231 Zinc => 52.2462 ADP + 52.2462 H+ + 52.242 Phosphate + 0.749462 Diphosphate